One subsystem of iPfu, Genome-scale metabolic model of Pyrococcus furiosus Strain DSM 3638 (zhanglab/GEM-iPfu), a genome-scale metabolic model of an organism or community that the file does not name: 21 reactions and 17 genes.

reaction | equation | compartment | EC | gene rule | PMID
ATP:FMN adenylyltransferase | ATP + FMN => Diphosphate + Flavin adenine dinucleotide oxidized (FAD) | cytosol | 2.7.7.2 | PF1116 | -
Glycerone phosphate phosphohydrolase | H2O + Dihydroxyacetone phosphate (DHAP) <=> Phosphate + Dihydroxyacetone | cytosol | 3.1.3.1, 3.1.3.2 | PF1004 | -
5-amino-1-(5-phospho-D-ribosyl)imidazole formate-lyase (decarboxylating, 4-amino-2-methyl-5-phosphomethylpyrimidine-forming) | S-Adenosyl-L-methionine (SAM) + 5-amino-1-(5-phospho-D-ribosyl)imidazole => Formate (For) + L-Methionine (Met-L) + CO + 4-Amino-2-methyl-5-phosphomethylpyrimidine + 5'-Deoxyadenosine | cytosol | 4.1.99.17 | PF1531 | 18953358, 24014032
2-Amino-4-hydroxy-6-(erythro-1,2,3-trihydroxypropyl) dihydropteridine triphosphate phosphohydrolase (alkaline optimum) | 3 H2O + 7,8-Dihydroneopterin 3'-triphosphate (H2NTP) <=> 3 Phosphate + 7,8-Dihydroneopterin (H2Neo) | cytosol | 3.1.3.1 | PF1004 | -
O-Phospho-4-hydroxy-L-threonine:2-oxoglutarate aminotransferase | 2-Oxoglutarate (Akg) + O-Phospho-4-hydroxy-L-threonine <=> L-Glutamic acid (Glu-L) + 2-Oxo-3-hydroxy-4-phosphobutanoate | cytosol | 2.6.1.52 | PF1472 | 17071763
adenosylcobyric acid synthase (glutamine-hydrolysing) | 4 H2O + 4 ATP + 4 L-Glutamine (Gln-L) + Adenosyl cobyrinate diamide <=> 4 ADP + 4 Phosphate + 4 L-Glutamic acid (Glu-L) + adenosyl-cobyric acid | cytosol | 6.3.5.10 | PF0301 | -
Thiamine thiazole synthase | NAD + L-Glycine (Gly-L) + Hydrogen sulfide <=> 3 H2O + Proton (H+) + Nicotinamide + ADP-5-ethyl-4-methylthiazole-2-carboxylate | cytosol | 2.4.2.59 | PF1530 | -
ATP:cob(I)yrinic acid-a,c-diamide Cobeta-adenosyltransferase | ATP + Proton (H+) + Cob(I)yrinate a,c diamide <=> Inorganic triphosphate + Adenosyl cobyrinate diamide | cytosol | 2.5.1.17 | PF2038 | -
ATP:cobinamide Cobeta-adenosyltransferase | ATP + Proton (H+) + Cobinamide <=> Inorganic triphosphate + Adenosyl cobinamide | cytosol | 2.5.1.17 | PF2038 | -
cob(I)alamin-HBI adenosyltransferase | ATP + Proton (H+) + Cob(I)alamin-HBI <=> Inorganic triphosphate + Adenosylcobalamin-HBI | cytosol | - | PF2038 | -
Adenosylcobalamin 5-phosphate synthase | Adenosine-GDP-cobinamide + N1-(alpha-D-ribosyl)-5-hydroxybenzimidazole <=> Proton (H+) + GMP + Adenosylcobalamin-HBI | cytosol | - | PF0299 | 9012808
Nicotinate-nucleotide 5-hydroxybenzimidazole phosphoribosyltransferase | Nicotinate D-ribonucleotide + 5-hydroxybenzimidazole <=> Proton (H+) + Nicotinate + N1-(5-Phospho-alpha-D-ribosyl)-5-hydroxybenzimidazole | cytosol | - | PF0303 | -
alpha-ribazole 5-phosphate phosphatase | H2O + N1-(5-Phospho-alpha-D-ribosyl)-5-hydroxybenzimidazole <=> Phosphate + N1-(alpha-D-ribosyl)-5-hydroxybenzimidazole | cytosol | - | PF0294 | -
adenosylcobinamide amidohydrolase | H2O + Adenosyl cobinamide => (R)-1-Aminopropan-2-ol + adenosyl-cobyric acid | cytosol | 3.5.1.90 | PF0305 | -
nudix hydrolase (no gene) | H2O + ADP-5-ethyl-4-methylthiazole-2-carboxylate <=> AMP + 2-(2-Carboxy-4-methylthiazol-5-yl)ethyl phosphate | cytosol | - | - | -
aminopropanol phosphorylase | ATP + 1-Aminopropan-2-ol <=> ADP + D-1-Aminopropan-2-ol O-phosphate | cytosol | - | PF0294 | -
thiazole phosphate synthesis | ATP + L-Tyrosine (Tyr-L) + L-Cysteine (Cys-L) + 1-deoxy-D-xylulose 5-phosphate <=> H2O + CO2 + Diphosphate + AMP + L-Alanine (Ala-L) + 4-Methyl-5-(2-phosphoethyl)-thiazole + 4-Hydroxy-benzyl alcohol | cytosol | - | PF1487 and PF0009 and PF0164 | -
Thiamin diphosphate phosphohydrolase | H2O + Thiamine diphosphate <=> Phosphate + Thiamin monophosphate | cytosol | 3.6.1.15 | PF0501 | -
ATP:thiamin-phosphate phosphotransferase | ATP + Thiamin monophosphate => ADP + Thiamine diphosphate | cytosol | 2.7.4.16 | PF1877 | -
ADP:thiamin-diphosphate phosphotransferase | ADP + Thiamine diphosphate <=> AMP + Thiamin triphosphate | cytosol | 2.7.4.3 | PF1800 | -
thiamin monophosphate phosphohydrolase | H2O + Thiamin monophosphate <=> Phosphate + Thiamine | cytosol | 3.1.3.1, 3.1.3.2, 3.1.3.100 | PF1004 | -

Subsystem: "Vitamins Cofactor Biosynthesis"